Achromobacter xylosoxidans GCA_027529805.1 (cristalzucsd/Achromobacter_xylosoxidans): Citric Acid Cycle
Organism: Achromobacter xylosoxidans
11 reactions and 23 genes.
The model file names no subsystems; reactions are grouped by the subsystem or pathway that their identifiers have in BiGG, VMH, KEGG or MetaCyc, so a group may be only a fragment of its pathway.

1. Fumarate reductase (FRD3), EC 1.3.99.1
   Fumarate + 2-Demethylmenaquinol 8 => 2-Demethylmenaquinone 8 + Succinate  (cytoplasm)
   Genes: G_MCZ8440716__46__1 or G_MCZ8440005__46__1 or G_MCZ8440005__46__1

2. Succinyl-CoA synthetase (ADP-forming) (SUCOAS), EC 6.2.1.5
   ATP + Succinate + CoA <=> ADP + Phosphate + Succinyl-CoA  (cytoplasm)
   Genes: G_MCZ8440825__46__1 and G_MCZ8440824__46__1

3. Fumarase (FUM), EC 4.2.1.2
   Fumarate + H2O <=> L-Malate  (cytoplasm)
   Genes: G_MCZ8436583__46__1 or G_MCZ8436583__46__1 or G_MCZ8436583__46__1

4. Malate dehydrogenase (MDH), EC 1.1.1.37, 1.1.1.299
   NAD+ + L-Malate <=> H+ + Oxaloacetate + NADH  (cytoplasm)
   Genes: G_MCZ8441209__46__1 or G_MCZ8439861__46__1 or G_MCZ8442438__46__1 or G_MCZ8437438__46__1

5. Citrate synthase (CS), EC 2.3.3.16, 2.3.3.1, 2.3.3.3
   Acetyl-CoA + H2O + Oxaloacetate => H+ + Citrate + CoA  (cytoplasm)
   Genes: G_MCZ8439854__46__1

6. Aconitase (half-reaction A, Citrate hydro-lyase) (ACONTa), EC 4.2.1.3
   Citrate <=> H2O + Cis-Aconitate  (cytoplasm)
   Genes: G_MCZ8437682__46__1 or G_MCZ8441396__46__1 or G_MCZ8439332__46__1

7. Aconitase (half-reaction B, Isocitrate hydro-lyase) (ACONTb), EC 4.2.1.3
   H2O + Cis-Aconitate <=> Isocitrate  (cytoplasm)
   Genes: G_MCZ8437682__46__1 or G_MCZ8441396__46__1 or G_MCZ8439332__46__1

8. Isocitrate dehydrogenase (NADP) (ICDHyr), EC 1.1.1.42
   NADP+ + Isocitrate <=> 2-Oxoglutarate + NADPH + CO2  (cytoplasm)
   Genes: G_MCZ8438564__46__1 or G_MCZ8436769__46__1

9. 2-Oxogluterate dehydrogenase (AKGDH), EC 1.2.1.52, 2.3.1.61, 1.8.1.4, 1.2.4.2
   2-Oxoglutarate + NAD+ + CoA => NADH + CO2 + Succinyl-CoA  (cytoplasm)
   Genes: G_MCZ8439843__46__1 or G_MCZ8439842__46__1 or (G_MCZ8439841__46__1 and G_MCZ8439113__46__1 and G_MCZ8442119__46__1 and G_MCZ8439341__46__1 and G_MCZ8442240__46__1)

10. Malate dehydrogenase (ubiquinone 8 as acceptor) (MDH2)
   L-Malate + Ubiquinone-8 => Ubiquinol-8 + Oxaloacetate  (cytoplasm)
   Genes: G_MCZ8441685__46__1

11. Malate oxidase (MOX), EC 1.1.5.4
   O2 + L-Malate => Hydrogen peroxide + Oxaloacetate  (cytoplasm)
   Genes: G_MCZ8441685__46__1

Genes: G_MCZ8439854__46__1, G_MCZ8438564__46__1, G_MCZ8436769__46__1, G_MCZ8440716__46__1, G_MCZ8440005__46__1, G_MCZ8441209__46__1, G_MCZ8439861__46__1, G_MCZ8442438__46__1, G_MCZ8437438__46__1, G_MCZ8439843__46__1, G_MCZ8439842__46__1, G_MCZ8439841__46__1, G_MCZ8439113__46__1, G_MCZ8442119__46__1, G_MCZ8439341__46__1, G_MCZ8442240__46__1, G_MCZ8440825__46__1, G_MCZ8440824__46__1, G_MCZ8437682__46__1, G_MCZ8441396__46__1, G_MCZ8439332__46__1, G_MCZ8436583__46__1, G_MCZ8441685__46__1